Pathway: Exopolysaccharide biosynthesis - Sphingobacterium sp. R2
KEGG pathway sprz00543
Organism: Sphingobacterium sp. R2 (Prokaryotes > Bacteria > Bacteroidota > Sphingobacterium)
Derived from the reference map by orthology, which does not show that the pathway is active here.
Only part of this genome's gene assignments is listed here.
Class: Metabolism > Glycan biosynthesis and metabolism

Genes
  VXM68_05780: MraY family glycosyltransferase [K02851; EC 2.7.8.33, 2.7.8.35]
  VXM68_05790: polysaccharide pyruvyl transferase family protein [K13665]
